One subsystem of GCA_900106755.1 (dienerlab/2026_strain_course), a genome-scale metabolic model of an organism or community that the file does not name: 14 reactions and 5 genes.

1. Chorismate pyruvatemutase, EC 5.4.99.5
   Chorismate => Prephenate  (cytosol)
   Genes: FNNN01000001_1_255
   KEGG R01715; MetaNetX MNXR96708

2. Prephenate:NAD+ oxidoreductase(decarboxylating), EC 1.3.1.12
   NAD + Prephenate => CO2 + NADH + p-hydroxyphenylpyruvate  (cytosol)
   Genes: FNNN01000001_1_255
   KEGG R01728; MetaNetX MNXR103121

3. L-Tyrosine:2-oxoglutarate aminotransferase, EC 2.6.1.1, 2.6.1.57, 2.6.1.27
   2-Oxoglutarate + L-Tyrosine <=> L-Glutamate + p-hydroxyphenylpyruvate  (cytosol)
   Genes: FNNN01000009_1_19 or FNNN01000012_1_46 or FNNN01000016_1_29 or FNNN01000024_1_76
   KEGG R00734; MetaNetX MNXR105000

4. L-Aspartate:2-oxoglutarate aminotransferase, EC 2.6.1.1, 2.6.1.57, 2.6.1.27
   2-Oxoglutarate + L-Aspartate <=> L-Glutamate + Oxaloacetate  (cytosol)
   Genes: FNNN01000009_1_19 or FNNN01000012_1_46 or FNNN01000016_1_29 or FNNN01000024_1_76
   KEGG R00355; MetaNetX MNXR96079

5. L-Tryptophan:2-oxoglutarate aminotransferase, EC 2.6.1.1, 2.6.1.57, 2.6.1.27
   2-Oxoglutarate + L-Tryptophan <=> L-Glutamate + Indolepyruvate  (cytosol)
   Genes: FNNN01000009_1_19 or FNNN01000012_1_46 or FNNN01000016_1_29 or FNNN01000024_1_76
   KEGG R00684; MetaNetX MNXR104947

6. L-Phenylalanine:2-oxoglutarate aminotransferase, EC 2.6.1.1, 2.6.1.57, 2.6.1.27
   2-Oxoglutarate + L-Phenylalanine <=> L-Glutamate + Phenylpyruvate  (cytosol)
   Genes: FNNN01000009_1_19 or FNNN01000012_1_46 or FNNN01000016_1_29 or FNNN01000024_1_76
   MetaNetX MNXR102631

7. L-Cysteine:2-oxoglutarate aminotransferase, EC 2.6.1.1, 2.6.1.57, 2.6.1.27
   2-Oxoglutarate + L-Cysteine <=> L-Glutamate + Mercaptopyruvate  (cytosol)
   Genes: FNNN01000009_1_19 or FNNN01000012_1_46 or FNNN01000016_1_29 or FNNN01000024_1_76
   KEGG R00895, R00896; MetaNetX MNXR96990

8. L-Cysteate:2-oxoglutarate aminotransferase, EC 2.6.1.1, 2.6.1.57, 2.6.1.27
   2-Oxoglutarate + L-Cysteate <=> L-Glutamate + 3-Sulfopyruvate  (cytosol)
   Genes: FNNN01000009_1_19 or FNNN01000012_1_46 or FNNN01000016_1_29 or FNNN01000024_1_76
   KEGG R02433; MetaNetX MNXR95161

9. 3-Sulfino-L-alanine:2-oxoglutarate aminotransferase, EC 2.6.1.1, 2.6.1.57, 2.6.1.27
   2-Oxoglutarate + 3-Sulfinoalanine <=> L-Glutamate + 3-Sulfinopyruvate  (cytosol)
   Genes: FNNN01000009_1_19 or FNNN01000012_1_46 or FNNN01000016_1_29 or FNNN01000024_1_76
   KEGG R02619; MetaNetX MNXR107620

10. 5-Hydroxy-L-tryptophan:2-oxoglutarate aminotransferase, EC 2.6.1.1, 2.6.1.57, 2.6.1.27
   2-Oxoglutarate + 5-Hydroxy-L-tryptophan <=> L-Glutamate + 5-Hydroxyindolepyruvate  (cytosol)
   Genes: FNNN01000009_1_19 or FNNN01000012_1_46 or FNNN01000016_1_29 or FNNN01000024_1_76
   MetaNetX MNXR107675

11. 2-keto-4-methylthiobutyrate transamination, EC 2.6.1.1, 2.6.1.57, 2.6.1.27
   L-Glutamate + 4-methylthio 2-oxobutyrate <=> 2-Oxoglutarate + L-Methionine  (cytosol)
   Genes: FNNN01000009_1_19 or FNNN01000012_1_46 or FNNN01000016_1_29 or FNNN01000024_1_76
   KEGG R07396; MetaNetX MNXR95923

12. L-erythro-4-Hydroxyglutamate:2-oxoglutarate aminotransferase, EC 2.6.1.1, 2.6.1.57, 2.6.1.27
   2-Oxoglutarate + (2S,4R)-2-amino-4-hydroxypentanedioate <=> L-Glutamate + (2R)-2-hydroxy-4-oxopentanedioate  (cytosol)
   Genes: FNNN01000009_1_19 or FNNN01000012_1_46 or FNNN01000016_1_29 or FNNN01000024_1_76

13. methionine aminotransferase, EC 2.6.1.1, 2.6.1.57, 2.6.1.5, 2.6.1.27
   L-Tyrosine + 4-methylthio 2-oxobutyrate <=> L-Methionine + p-hydroxyphenylpyruvate  (cytosol)
   Genes: FNNN01000009_1_19 or FNNN01000012_1_46 or FNNN01000016_1_29 or FNNN01000024_1_76

14. L-arogenate:2-oxoglutarate aminotransferase, EC 2.6.1.1, 2.6.1.57, 2.6.1.27
   Oxaloacetate + Pretyrosine <=> L-Aspartate + Prephenate  (cytosol)
   Genes: FNNN01000009_1_19 or FNNN01000012_1_46 or FNNN01000016_1_29 or FNNN01000024_1_76
   KEGG R01731; MetaNetX MNXR107146

Subsystem: L-tyrosine biosynthesis I